AGORA2 Staphylococcus epidermidis NIH05003: Nucleotide salvage pathway
Organism: Staphylococcus epidermidis NIH05003
4 reactions and 7 genes.

1. Adenine Phosphoribosyltransferase, EC 2.4.2.7, 2.4.2.8
   Adenine + 5-Phospho-alpha-D-ribose 1-diphosphate -> AMP + Diphosphate  (cytosol)
   Genes: HMPREF1388_RS06380 or EQW00_RS06090 [WP_001832698.1]
   Rhea 16612; KEGG R00190; MetaNetX MNXR95482

2. Guanine Phosphoribosyltransferase, EC 2.4.2.22, 2.4.2.7, 2.4.2.8
   Guanine + 5-Phospho-alpha-D-ribose 1-diphosphate -> GMP + Diphosphate  (cytosol)
   Genes: HMPREF1388_RS00220 or hpt [WP_001832216.1]
   Rhea 25427; KEGG R01229; MetaNetX MNXR100409

3. Hypoxanthine Phosphoribosyltransferase (Hypoxanthine), EC 2.4.2.8
   Hypoxanthine + 5-Phospho-alpha-D-ribose 1-diphosphate -> IMP + Diphosphate  (cytosol)
   Genes: HMPREF1388_RS00220 or hpt [WP_001832216.1]
   Rhea 17976; KEGG R01132; MetaNetX MNXR100752

4. uracil phosphoribosyltransferase, EC 2.4.2.9
   5-Phospho-alpha-D-ribose 1-diphosphate + uracil -> Diphosphate + UMP  (cytosol)
   Genes: HMPREF1388_RS08470 and (HMPREF1388_RS00645 or upp [WP_001829916.1] or HMPREF1388_RS08470)
   KEGG R00966; MetaNetX MNXR105142

Genes: HMPREF1388_RS06380, EQW00_RS06090, HMPREF1388_RS00220, hpt, HMPREF1388_RS08470, HMPREF1388_RS00645, upp